One subsystem of LPL_RA12 (Devlin-Moyer/macaw), a genome-scale metabolic model of Lactiplantibacillus plantarum WCFS1: 14 reactions and 7 genes.

- NADP+ + 5-Methyltetrahydrofolate <=> NADPH + H+ + 5,10-Methylenetetrahydrofolate in the system. 5-methyltetrahydrofolate:NADP+ oxidoreductase (EC 1.5.1.20), encoded by lp_1374.
- NADP+ + 5,10-Methylenetetrahydrofolate <=> NADPH + 5,10-Methenyltetrahydrofolate in the system. 5,10-methylenetetrahydrofolate:NADP+ oxidoreductase (EC 1.5.1.5), encoded by lp_1599.
- H2O + 5,10-Methenyltetrahydrofolate <=> H+ + 10-Formyltetrahydrofolate in the system. 5,10-Methenyltetrahydrofolate 5-hydrolase (decyclizing) (EC 3.5.4.9), encoded by lp_1599.
- ATP + Formate + Tetrahydrofolate <=> ADP + Orthophosphate + 10-Formyltetrahydrofolate in the system. Formate:tetrahydrofolate ligase (ADP-forming) (EC 6.3.4.3), encoded by lp_1779.
- 10-Formyltetrahydrofolate + L-Methionyl-tRNA <=> Tetrahydrofolate + N-Formylmethionyl-tRNA in the system. 10-Formyltetrahydrofolate:L-methionyl-tRNA N-formyltransferase (EC 2.1.2.9), encoded by lp_1616.
- NAD+ + Tetrahydrofolate <=> NADH + H+ + Dihydrofolate in the system. 5,6,7,8-tetrahydrofolate:NAD+ oxidoreductase (EC 1.5.1.3), encoded by lp_1869.
- NADP+ + Tetrahydrofolate <=> NADPH + H+ + Dihydrofolate in the system. 5,6,7,8-tetrahydrofolate:NADP+ oxidoreductase (EC 1.5.1.3), encoded by lp_1869.
- NAD+ + Dihydrofolate <=> NADH + H+ + Folate in the system. dihydrofolate:NAD+ oxidoreductase (EC 1.5.1.3), encoded by lp_1869.
- 2 NAD+ + Tetrahydrofolate <=> 2 NADH + 2 H+ + Folate in the system. 5,6,7,8-tetrahydrofolate:NAD+ oxidoreductase (EC 1.5.1.3), encoded by lp_1869.
- 2 NADP+ + Tetrahydrofolate <=> 2 NADPH + 2 H+ + Folate in the system. 5,6,7,8-tetrahydrofolate:NADP+ oxidoreductase (EC 1.5.1.3), encoded by lp_1869.
- NADP+ + Dihydrofolate <=> NADPH + H+ + Folate in the system. dihydrofolate:NADP+ oxidoreductase (EC 1.5.1.3), encoded by lp_1869.
- H2O + 5,10-Methenyltetrahydrofolate + 5'-Phosphoribosylglycinamide <=> Tetrahydrofolate + 5'-Phosphoribosyl-N-formylglycinamide in the system. rxn03005 (EC 2.1.2.2), encoded by lp_2721.
- ATP + H+ + Folinic acid <=> ADP + Orthophosphate + 5,10-Methenyltetrahydrofolate in the system. 5-Formyltetrahydrofolate cyclo-ligase (ADP-forming) (EC 6.3.3.2), encoded by lp_1570.
- NAD+ + 5-Methyltetrahydrofolate <=> NADH + H+ + 5,10-Methylenetetrahydrofolate in the system. 5-methyltetrahydrofolate:NAD+ oxidoreductase (EC 1.5.1.20), encoded by lp_1374.

Subsystem: One carbon pool by folate